beta-Alanine metabolism in Yarrowia lipolytica
Subsystem of Genome-scale model of Yarrowia lipolytica W29 (yhong075-sketch/iyali26_gem), a genome-scale metabolic model of Yarrowia lipolytica. It holds 7 reactions and 11 genes.

reaction | equation | compartment | EC | gene rule | PMID
deoxyhypusine synthase, cytosolic/mitochondrial | H2O [cytoplasm] + spermidine [cytoplasm] + ubiquinone-9 [mitochondria] -> 4-aminobutanal [cytoplasm] + trimethylenediamine [cytoplasm] + ubiquinol-9 [mitochondria] | several | 1.5.99.6, 2.5.1.46 | COBRAProtein270 | -
primary-amine oxidase | H2O + oxygen + trimethylenediamine + H+_p+1 -> ammonium + 3-aminopropanal + hydrogen peroxide | cytoplasm | 1.4.3.- | YALI1_C25512g or YALI1_C31510g | -
aldehyde dehydrogenase (3-aminopropanal, NAD) | H2O + NAD + 3-aminopropanal -> NADH + beta-alanine + H+_p+1 | cytoplasm | 1.2.1.3, 1.2.1.-, 1.2.1.19, 1.2.1.5 | YALI1_C04093g or YALI1_D10197g or COBRAProtein147 or YALI1_F06858g | -
3-aminopropanal:NAD+ oxidoreductase | H2O + NAD + 3-aminopropanal -> NADH + beta-alanine + H+_p+1 | cytoplasm | 1.2.1.-, 1.2.1.19, 1.2.1.3, 1.2.1.5 | YALI1_D10197g or YALI1_F06858g or YALI1_B02194g or YALI1_C04093g or COBRAProtein147 or YALI1_F31215g | -
3-aminopropanal:NAD+ oxidoreductase | H2O + NAD + 3-aminopropanal -> NADH + beta-alanine + H+_p+1 | cytoplasm | 1.2.1.-, 1.2.1.19, 1.2.1.3, 1.2.1.5 | YALI1_B02194g or YALI1_C04093g or COBRAProtein147 or YALI1_F31215g | -
L-aspartate 1-carboxy-lyase (beta-alanine-forming) | L-aspartate -> CO2 + beta-alanine | cytoplasm | 4.1.1.15 | YALI1_F11827g or YALI1_C23902g | -
Spermidine:(acceptor) oxidoreductase | H2O + oxygen + spermidine -> hydrogen peroxide + trimethylenediamine + 4-Aminobutyraldehyde | cytoplasm | 2.5.1.46 | COBRAProtein270 | -

Genes: YALI1_C04093g, YALI1_D10197g, COBRAProtein147, YALI1_F06858g, COBRAProtein270, YALI1_F11827g, YALI1_C23902g, YALI1_B02194g, YALI1_F31215g, YALI1_C25512g, YALI1_C31510g